Peptidoglycan biosynthesis in an organism or community that the file does not name
Subsystem of 2015_01_13_model (marichards/methanococcus), a genome-scale metabolic model of an organism or community that the file does not name. It holds 4 reactions and 4 genes.
The model file names no subsystems; reactions are grouped by the subsystem or pathway that their identifiers have in BiGG, VMH, KEGG or MetaCyc, so a group may be only a fragment of its pathway.

- ATP + NH3 + Undecaprenyl-diphospho-N-acetylmuramoyl-N-acetylglucosamine-L-alanyl-gamma-D-glutamyl-L-lysyl-D-alanyl-D-alanine => H + Phosphate + ADP + Undecaprenyl-diphospho-N-acetylmuramoyl-N-acetylglucosamine-L-alanyl-D-isoglutaminyl-L-lysyl-D-alanyl-D-alanine in the cytosol. Undecaprenyl-diphospho-N-acetylmuramoyl-(N-acetylglucosamine)- (EC 6.3.1.2), encoded by mmp1206.
- H2O + Bactoprenyl_diphosphate => H + Phosphate + Undecaprenylphosphate in the cytosol. Undecaprenyl-diphosphate phosphohydrolase (EC 3.6.1.27), encoded by mmp1144.
- Undecaprenylphosphate + UDP-N-acetylmuramoyl-L-alanyl-D-glutamyl-6-carboxy-L-lysyl-D-alanyl-_D-alanine => UMP + Undecaprenyl-diphospho-N-acetylmuramoyl-L-alanyl-D-glutamyl-meso-2-6-diaminopimeloyl-D-alanyl-D-alanine in the cytosol. UDPMurAc(oyl-L-Ala-D-gamma-Glu-L-Lys-D-Ala-D-Ala):undecaprenyl- (EC 2.7.8.13), encoded by mmp1423.
- UDP-N-acetylglucosamine + Undecaprenyl-diphospho-N-acetylmuramoyl-L-alanyl-D-glutamyl-meso-2-6-diaminopimeloyl-D-alanyl-D-alanine => UDP + Undecaprenyl-diphospho-N-acetylmuramoyl-N-acetylglucosamine-L-ala-D-glu-meso-2-6-diaminopimeloyl-D-ala-D-ala in the cytosol. UDP-N-acetylglucosamine-N-acetylmuramyl-(pentapeptide)pyrophosphoryl-undecaprenol N-acetylglucosamine transferase (EC 2.4.1.227), encoded by mmp0403.